Exchange/demand reactions in Homo sapiens (part 4 of 4)
Subsystem of HOP92 (SysBioChalmers/EnzymeConstrained_humanModels), a genome-scale metabolic model of Homo sapiens. It holds 809 reactions and 10 genes.

reaction | equation | compartment | EC | gene rule | PMID
DM_no2[c]: Demand for  Nitrite | nitrite [cytosol] -> nitrite [boundary] | several | - | - | - Closed in the default model.
DM_gd3_hs[l]: Demand for  Gd3,  Lysosomal | GD3 [lysosome] -> GD3 [boundary] | several | - | - | - Closed in the default model.
DM_gd3_hs[g]: Demand for  Gd3,  Golgi | GD3 [Golgi apparatus] -> GD3 [boundary] | several | - | - | - Closed in the default model.
DM_pcreat[c]: Demand for  Phosphocreatine,  Cytosolic | creatine-phosphate [cytosol] -> creatine-phosphate [boundary] | several | - | - | - Closed in the default model.
DM_na1[x]: Demand for  Sodium,  Peroxisomal | Na+ [peroxisome] -> Na+ [boundary] | several | - | - | - Closed in the default model.
DM_na1[c]: Demand for  Sodium,  Cytosolic | Na+ [cytosol] -> Na+ [boundary] | several | - | - | - Closed in the default model.
sink_Ser_Gly_Ala_X_Gly[r]: Sink_Ser_Gly_Ala_X_Gly, Endoplasmic Reticulum | [protein]-L-serine [endoplasmic reticulum] -> [protein]-L-serine [boundary] | several | - | - | - Closed in the default model.
DM_HMR_biomass_renalcancer: Demand for  HMR biomass renal cancer | biomass [cytosol] -> biomass [boundary] | several | - | - | - Closed in the default model.
HMR_10024 | biomass [extracellular] <-> biomass [boundary] | several | - | - | -
DM_12dhchol[c]: DM_12dhchol(c) | 12-Dehydrocholic acid; 12-Oxodeoxycholic acid; 12oxo-3alpha,7alpha-Dihydroxy-5beta-cholan-24-oic acid [cytosol] -> 12-Dehydrocholic acid; 12-Oxodeoxycholic acid; 12oxo-3alpha,7alpha-Dihydroxy-5beta-cholan-24-oic acid [boundary] | several | - | - | - Closed in the default model.
EX_12dhchol[e]: EX_12dhchol(e) | 12-Dehydrocholic acid; 12-Oxodeoxycholic acid; 12oxo-3alpha,7alpha-Dihydroxy-5beta-cholan-24-oic acid [extracellular] <-> 12-Dehydrocholic acid; 12-Oxodeoxycholic acid; 12oxo-3alpha,7alpha-Dihydroxy-5beta-cholan-24-oic acid [boundary] | several | - | - | -
DM_3dhcdchol[c]: DM_3dhcdchol(c) | 3-Dehydrochenodeoxychollyc acid; 7oxo-3alpha-hydroxy-5beta-cholan-24-oic acid [cytosol] -> 3-Dehydrochenodeoxychollyc acid; 7oxo-3alpha-hydroxy-5beta-cholan-24-oic acid [boundary] | several | - | - | - Closed in the default model.
EX_3dhcdchol[e]: EX_3dhcdchol(e) | 3-Dehydrochenodeoxychollyc acid; 7oxo-3alpha-hydroxy-5beta-cholan-24-oic acid [extracellular] <-> 3-Dehydrochenodeoxychollyc acid; 7oxo-3alpha-hydroxy-5beta-cholan-24-oic acid [boundary] | several | - | - | -
DM_3dhchol[c]: DM_3dhchol(c) | 3-Dehydrocholic acid; 3oxo-7alpha,12alpha-Dihydroxy-5beta-cholan-24-oic acid [cytosol] -> 3-Dehydrocholic acid; 3oxo-7alpha,12alpha-Dihydroxy-5beta-cholan-24-oic acid [boundary] | several | - | - | - Closed in the default model.
EX_3dhchol[e]: EX_3dhchol(e) | 3-Dehydrocholic acid; 3oxo-7alpha,12alpha-Dihydroxy-5beta-cholan-24-oic acid [extracellular] <-> 3-Dehydrocholic acid; 3oxo-7alpha,12alpha-Dihydroxy-5beta-cholan-24-oic acid [boundary] | several | - | - | -
DM_3dhdchol[c]: DM_3dhdchol(c) | 3-dehydro-Deoxycholate [cytosol] -> 3-dehydro-Deoxycholate [boundary] | several | - | - | - Closed in the default model.
EX_3dhdchol[e]: EX_3dhdchol(e) | 3-dehydro-Deoxycholate [extracellular] <-> 3-dehydro-Deoxycholate [boundary] | several | - | - | -
DM_3dhlchol[c]: DM_3dhlchol(c) | 3-dehydro-Lithocholate [cytosol] -> 3-dehydro-Lithocholate [boundary] | several | - | - | - Closed in the default model.
EX_3dhlchol[e]: EX_3dhlchol(e) | 3-dehydro-Lithocholate [extracellular] <-> 3-dehydro-Lithocholate [boundary] | several | - | - | -
DM_7dhcdchol[c]: DM_7dhcdchol(c) | 7-Dehydrochenodeoxycholic acid; 7oxo-3alpha-hydroxy-5beta-cholan-24-oic acid [cytosol] -> 7-Dehydrochenodeoxycholic acid; 7oxo-3alpha-hydroxy-5beta-cholan-24-oic acid [boundary] | several | - | - | - Closed in the default model.
EX_7dhcdchol[e]: EX_7dhcdchol(e) | 7-Dehydrochenodeoxycholic acid; 7oxo-3alpha-hydroxy-5beta-cholan-24-oic acid [extracellular] <-> 7-Dehydrochenodeoxycholic acid; 7oxo-3alpha-hydroxy-5beta-cholan-24-oic acid [boundary] | several | - | - | -
DM_7dhchol[c]: DM_7dhchol(c) | 7-Dehydrocholic acid; 7-Oxodeoxycholic acid; 7oxo-3alpha,12alpha-Dihydroxy-5beta-cholan-24-oic acid [cytosol] -> 7-Dehydrocholic acid; 7-Oxodeoxycholic acid; 7oxo-3alpha,12alpha-Dihydroxy-5beta-cholan-24-oic acid [boundary] | several | - | - | - Closed in the default model.
EX_7dhchol[e]: EX_7dhchol(e) | 7-Dehydrocholic acid; 7-Oxodeoxycholic acid; 7oxo-3alpha,12alpha-Dihydroxy-5beta-cholan-24-oic acid [extracellular] <-> 7-Dehydrocholic acid; 7-Oxodeoxycholic acid; 7oxo-3alpha,12alpha-Dihydroxy-5beta-cholan-24-oic acid [boundary] | several | - | - | -
DM_ca24g[c]: DM_ca24g(c) | Cholic acid-24glucuronide, CA-24G [cytosol] -> Cholic acid-24glucuronide, CA-24G [boundary] | several | - | - | - Closed in the default model.
EX_ca24g[e]: EX_ca24g(e) | Cholic acid-24glucuronide, CA-24G [extracellular] <-> Cholic acid-24glucuronide, CA-24G [boundary] | several | - | - | -
DM_ca3s[c]: DM_ca3s(c) | Cholic acid 3-sulfate [cytosol] -> Cholic acid 3-sulfate [boundary] | several | - | - | - Closed in the default model.
EX_ca3s[e]: EX_ca3s(e) | Cholic acid 3-sulfate [extracellular] <-> Cholic acid 3-sulfate [boundary] | several | - | - | -
DM_cdca24g[c]: DM_cdca24g(c) | Chenodeoxycholic acid-24glucuronide, CDCA-24G [cytosol] -> Chenodeoxycholic acid-24glucuronide, CDCA-24G [boundary] | several | - | - | - Closed in the default model.
EX_cdca24g[e]: EX_cdca24g(e) | Chenodeoxycholic acid-24glucuronide, CDCA-24G [extracellular] <-> Chenodeoxycholic acid-24glucuronide, CDCA-24G [boundary] | several | - | - | -
DM_cdca3g[c]: DM_cdca3g(c) | Chenodeoxycholic acid-3glucuronide, CDCA-3G [cytosol] -> Chenodeoxycholic acid-3glucuronide, CDCA-3G [boundary] | several | - | - | - Closed in the default model.
EX_cdca3g[e]: EX_cdca3g(e) | Chenodeoxycholic acid-3glucuronide, CDCA-3G [extracellular] <-> Chenodeoxycholic acid-3glucuronide, CDCA-3G [boundary] | several | - | - | -
DM_coprost[c]: DM_coprost(c) | Coprostanol [cytosol] -> Coprostanol [boundary] | several | - | - | - Closed in the default model.
EX_coprost[e]: EX_coprost(e) | Coprostanol [extracellular] <-> Coprostanol [boundary] | several | - | - | -
DM_dca24g[c]: DM_dca24g(c) | Deoxycholic acid-24glucuronide, CDA-24G [cytosol] -> Deoxycholic acid-24glucuronide, CDA-24G [boundary] | several | - | - | - Closed in the default model.
EX_dca24g[e]: EX_dca24g(e) | Deoxycholic acid-24glucuronide, CDA-24G [extracellular] <-> Deoxycholic acid-24glucuronide, CDA-24G [boundary] | several | - | - | -
DM_dca3g[c]: DM_dca3g(c) | Deoxycholic acid-3glucuronide, CDA-3G [cytosol] -> Deoxycholic acid-3glucuronide, CDA-3G [boundary] | several | - | - | - Closed in the default model.
EX_dca3g[e]: EX_dca3g(e) | Deoxycholic acid-3glucuronide, CDA-3G [extracellular] <-> Deoxycholic acid-3glucuronide, CDA-3G [boundary] | several | - | - | -
DM_dca3s[c]: DM_dca3s(c) | Deoxycholic acid 3-sulfate [cytosol] -> Deoxycholic acid 3-sulfate [boundary] | several | - | - | - Closed in the default model.
EX_dca3s[e]: EX_dca3s(e) | Deoxycholic acid 3-sulfate [extracellular] <-> Deoxycholic acid 3-sulfate [boundary] | several | - | - | -
DM_gca3s[c]: DM_gca3s(c) | Glycocholic acid 3-sulfate [cytosol] -> Glycocholic acid 3-sulfate [boundary] | several | - | - | - Closed in the default model.
EX_gca3s[e]: EX_gca3s(e) | Glycocholic acid 3-sulfate [extracellular] <-> Glycocholic acid 3-sulfate [boundary] | several | - | - | -
DM_gcdca3s[c]: DM_gcdca3s(c) | Glycochenodeoxycholic acid 3-sulfate [cytosol] -> Glycochenodeoxycholic acid 3-sulfate [boundary] | several | - | - | - Closed in the default model.
EX_gcdca3s[e]: EX_gcdca3s(e) | Glycochenodeoxycholic acid 3-sulfate [extracellular] <-> Glycochenodeoxycholic acid 3-sulfate [boundary] | several | - | - | -
DM_gdca3s[c]: DM_gdca3s(c) | Glycodeoxycholic acid 3-sulfate [cytosol] -> Glycodeoxycholic acid 3-sulfate [boundary] | several | - | - | - Closed in the default model.
EX_gdca3s[e]: EX_gdca3s(e) | Glycodeoxycholic acid 3-sulfate [extracellular] <-> Glycodeoxycholic acid 3-sulfate [boundary] | several | - | - | -
DM_gudca3s[c]: DM_gudca3s(c) | Glycoursodeoxycholic acid 3-sulfate [cytosol] -> Glycoursodeoxycholic acid 3-sulfate [boundary] | several | - | - | - Closed in the default model.
EX_gudca3s[e]: EX_gudca3s(e) | Glycoursodeoxycholic acid 3-sulfate [extracellular] <-> Glycoursodeoxycholic acid 3-sulfate [boundary] | several | - | - | -
DM_hca24g[c]: DM_hca24g(c) | Hyocholic acid-24glucuronide, HCA-24G [cytosol] -> Hyocholic acid-24glucuronide, HCA-24G [boundary] | several | - | - | - Closed in the default model.
EX_hca24g[e]: EX_hca24g(e) | Hyocholic acid-24glucuronide, HCA-24G [extracellular] <-> Hyocholic acid-24glucuronide, HCA-24G [boundary] | several | - | - | -
DM_hca6g[c]: DM_hca6g(c) | Hyocholic acid-6glucuronide, HCA-6G [cytosol] -> Hyocholic acid-6glucuronide, HCA-6G [boundary] | several | - | - | - Closed in the default model.
EX_hca6g[e]: EX_hca6g(e) | Hyocholic acid-6glucuronide, HCA-6G [extracellular] <-> Hyocholic acid-6glucuronide, HCA-6G [boundary] | several | - | - | -
DM_hdca24g[c]: DM_hdca24g(c) | Hyodeoxycholic acid-24glucuronide, HDCA-24G [cytosol] -> Hyodeoxycholic acid-24glucuronide, HDCA-24G [boundary] | several | - | - | - Closed in the default model.
EX_hdca24g[e]: EX_hdca24g(e) | Hyodeoxycholic acid-24glucuronide, HDCA-24G [extracellular] <-> Hyodeoxycholic acid-24glucuronide, HDCA-24G [boundary] | several | - | - | -
DM_hdca6g[c]: DM_hdca6g(c) | Hyodeoxycholic acid-6glucuronide, HDCA-6G [cytosol] -> Hyodeoxycholic acid-6glucuronide, HDCA-6G [boundary] | several | - | - | - Closed in the default model.
EX_hdca6g[e]: EX_hdca6g(e) | Hyodeoxycholic acid-6glucuronide, HDCA-6G [extracellular] <-> Hyodeoxycholic acid-6glucuronide, HDCA-6G [boundary] | several | - | - | -
DM_hyochol[c]: DM_hyochol(c) | Hyocholic acid; gamma-Muricholate [cytosol] -> Hyocholic acid; gamma-Muricholate [boundary] | several | - | - | - Closed in the default model.
EX_hyochol[e]: EX_hyochol(e) | Hyocholic acid; gamma-Muricholate [extracellular] <-> Hyocholic acid; gamma-Muricholate [boundary] | several | - | - | -
DM_icdchol[c]: DM_icdchol(c) | Isochenodeoxycholic acid; 3beta,7alpha-Dihydroxy-5beta-cholanic acid [cytosol] -> Isochenodeoxycholic acid; 3beta,7alpha-Dihydroxy-5beta-cholanic acid [boundary] | several | - | - | - Closed in the default model.
EX_icdchol[e]: EX_icdchol(e) | Isochenodeoxycholic acid; 3beta,7alpha-Dihydroxy-5beta-cholanic acid [extracellular] <-> Isochenodeoxycholic acid; 3beta,7alpha-Dihydroxy-5beta-cholanic acid [boundary] | several | - | - | -
DM_isochol[c]: DM_isochol(c) | Isochenodeoxycholic acid; 3beta,7alpha,12alpha-Trihydroxy-5beta-cholanic acid [cytosol] -> Isochenodeoxycholic acid; 3beta,7alpha,12alpha-Trihydroxy-5beta-cholanic acid [boundary] | several | - | - | - Closed in the default model.
EX_isochol[e]: EX_isochol(e) | Isochenodeoxycholic acid; 3beta,7alpha,12alpha-Trihydroxy-5beta-cholanic acid [extracellular] <-> Isochenodeoxycholic acid; 3beta,7alpha,12alpha-Trihydroxy-5beta-cholanic acid [boundary] | several | - | - | -
DM_lca24g[c]: DM_lca24g(c) | Lithocholic acid-24glucuronide, CDCA-24G [cytosol] -> Lithocholic acid-24glucuronide, CDCA-24G [boundary] | several | - | - | - Closed in the default model.
EX_lca24g[e]: EX_lca24g(e) | Lithocholic acid-24glucuronide, CDCA-24G [extracellular] <-> Lithocholic acid-24glucuronide, CDCA-24G [boundary] | several | - | - | -
DM_lca3g[c]: DM_lca3g(c) | Lithocholic acid-3glucuronide, CDCA-3G [cytosol] -> Lithocholic acid-3glucuronide, CDCA-3G [boundary] | several | - | - | - Closed in the default model.
EX_lca3g[e]: EX_lca3g(e) | Lithocholic acid-3glucuronide, CDCA-3G [extracellular] <-> Lithocholic acid-3glucuronide, CDCA-3G [boundary] | several | - | - | -
DM_lca3s[c]: DM_lca3s(c) | Lithocholic acid 3-sulfate [cytosol] -> Lithocholic acid 3-sulfate [boundary] | several | - | - | - Closed in the default model.
EX_lca3s[e]: EX_lca3s(e) | Lithocholic acid 3-sulfate [extracellular] <-> Lithocholic acid 3-sulfate [boundary] | several | - | - | -
DM_tca3s[c]: DM_tca3s(c) | Taurocholic acid 3-sulfate [cytosol] -> Taurocholic acid 3-sulfate [boundary] | several | - | - | - Closed in the default model.
EX_tca3s[e]: EX_tca3s(e) | Taurocholic acid 3-sulfate [extracellular] <-> Taurocholic acid 3-sulfate [boundary] | several | - | - | -
DM_tcdca3s[c]: DM_tcdca3s(c) | Taurochenodeoxycholic acid 3-sulfate [cytosol] -> Taurochenodeoxycholic acid 3-sulfate [boundary] | several | - | - | - Closed in the default model.
EX_tcdca3s[e]: EX_tcdca3s(e) | Taurochenodeoxycholic acid 3-sulfate [extracellular] <-> Taurochenodeoxycholic acid 3-sulfate [boundary] | several | - | - | -
DM_tdca3s[c]: DM_tdca3s(c) | Taurodeoxycholic acid 3-sulfate [cytosol] -> Taurodeoxycholic acid 3-sulfate [boundary] | several | - | - | - Closed in the default model.
EX_tdca3s[e]: EX_tdca3s(e) | Taurodeoxycholic acid 3-sulfate [extracellular] <-> Taurodeoxycholic acid 3-sulfate [boundary] | several | - | - | -
DM_thyochol[c]: DM_thyochol(c) | Taurohyocholic acid; N-(3alpha,6alpha,7alpha-Trihydroxy-5beta-cholan-24-oyl)taurine [cytosol] -> Taurohyocholic acid; N-(3alpha,6alpha,7alpha-Trihydroxy-5beta-cholan-24-oyl)taurine [boundary] | several | - | - | - Closed in the default model.
EX_thyochol[e]: EX_thyochol(e) | Taurohyocholic acid; N-(3alpha,6alpha,7alpha-Trihydroxy-5beta-cholan-24-oyl)taurine [extracellular] <-> Taurohyocholic acid; N-(3alpha,6alpha,7alpha-Trihydroxy-5beta-cholan-24-oyl)taurine [boundary] | several | - | - | -
DM_tudca3s[c]: DM_tudca3s(c) | Tauroursodeoxycholic acid 3-sulfate [cytosol] -> Tauroursodeoxycholic acid 3-sulfate [boundary] | several | - | - | - Closed in the default model.
EX_tudca3s[e]: EX_tudca3s(e) | Tauroursodeoxycholic acid 3-sulfate [extracellular] <-> Tauroursodeoxycholic acid 3-sulfate [boundary] | several | - | - | -
DM_uchol[c]: DM_uchol(c) | Ursocholic acid; 3alpha,7beta,12alpha-Trihydroxy-5beta-cholan-24-oic acid; 3alpha,7beta,12alpha-Trihydroxy-5beta-cholanic acid; 7beta-Hydroxyisocholic acid; 7-Epicholic acid [cytosol] -> Ursocholic acid; 3alpha,7beta,12alpha-Trihydroxy-5beta-cholan-24-oic acid; 3alpha,7beta,12alpha-Trihydroxy-5beta-cholanic acid; 7beta-Hydroxyisocholic acid; 7-Epicholic acid [boundary] | several | - | - | - Closed in the default model.
EX_uchol[e]: EX_uchol(e) | Ursocholic acid; 3alpha,7beta,12alpha-Trihydroxy-5beta-cholan-24-oic acid; 3alpha,7beta,12alpha-Trihydroxy-5beta-cholanic acid; 7beta-Hydroxyisocholic acid; 7-Epicholic acid [extracellular] <-> Ursocholic acid; 3alpha,7beta,12alpha-Trihydroxy-5beta-cholan-24-oic acid; 3alpha,7beta,12alpha-Trihydroxy-5beta-cholanic acid; 7beta-Hydroxyisocholic acid; 7-Epicholic acid [boundary] | several | - | - | -
DM_udca3s[c]: DM_udca3s(c) | Ursodeoxycholic acid 3-sulfate [cytosol] -> Ursodeoxycholic acid 3-sulfate [boundary] | several | - | - | - Closed in the default model.
EX_udca3s[e]: EX_udca3s(e) | Ursodeoxycholic acid 3-sulfate [extracellular] <-> Ursodeoxycholic acid 3-sulfate [boundary] | several | - | - | -
EX_3hpvs[e]: exchange reaction for 3-hydroxy pravastatin in portal blood | 3'-S-hydroxy-pravastatin [extracellular] <-> 3'-S-hydroxy-pravastatin [boundary] | several | - | - | -
EX_3hpvstet[e]: exchange reaction of 3-S-hydroxy-pravastatin-tetranor in hepatic vein | 3'-S-hydroxy-pravastatin-tetranor [extracellular] <-> 3'-S-hydroxy-pravastatin-tetranor [boundary] | several | - | - | -
EX_3ispvs[e]: exchange reaction for 3-alpha-iso-pravastatin in portal blood | 3-alpha-iso-pravastatin [extracellular] <-> 3-alpha-iso-pravastatin [boundary] | several | - | - | -
EX_56dhpvs[e]: exchange reaction of 3-keto-5,6,-dihydroxy-pravastatin in hepatic vein | 3-keto-5,6,-dihydroxy-pravastatin [extracellular] <-> 3-keto-5,6,-dihydroxy-pravastatin [boundary] | several | - | - | -
EX_56eppvs[e]: exchange reaction of 5,6-epoxy-3-alpha-iso-pravastatin in hepatic vein | 5,6-epoxy-3-alpha-iso-pravastatin [extracellular] <-> 5,6-epoxy-3-alpha-iso-pravastatin [boundary] | several | - | - | -
EX_6epvs[e]: exchange reaction for 6-epi-pravastatin in portal blood | 6-epipravastatin [extracellular] <-> 6-epipravastatin [boundary] | several | - | - | -
EX_6hlvst[e]: exchange reaction for 6-beta-hydroxy-lovastatin in portal blood | 6'-beta-hydroxy-lovastatin lactone form [extracellular] <-> 6'-beta-hydroxy-lovastatin lactone form [boundary] | several | - | - | -
EX_6melvst[e]: exchange reaction for 6-exomethylene-lovastatin in portal blood | 6'-exomethylene-lovastatin lactone form [extracellular] <-> 6'-exomethylene-lovastatin lactone form [boundary] | several | - | - | -
EX_7hpvs[e]: exchange reaction of 7-hydroxy-3-alpha-iso-pravastatin in hepatic vein | 7-hydroxy-3-alpha-iso-pravastatin [extracellular] <-> 7-hydroxy-3-alpha-iso-pravastatin [boundary] | several | - | - | -
EX_acmp[e]: exchange reaction for acetaminophen in small intestinal lumen | acetaminophen/paracetamol [extracellular] <-> acetaminophen/paracetamol [boundary] | several | - | - | -
EX_acmpglu[e]: exchange reaction for acetaminophen-glucuronide-conjugate in portal blood | Acetaminophen glucuronide [extracellular] <-> Acetaminophen glucuronide [boundary] | several | - | - | -
EX_acmpglut[e]: exchange reaction for acetaminophen-glutathione-conjugate in intestinal lumen | acetaminophen-glutathione-conjugate [extracellular] <-> acetaminophen-glutathione-conjugate [boundary] | several | - | - | -
EX_atvacid[e]: exchange reaction for atorvastatin in intestinal lumen | atorvastatin-acid [extracellular] <-> atorvastatin-acid [boundary] | several | - | - | -
EX_crvs[e]: exchange reaction for cerivastatin in intestinal lumen | cerivastatin [extracellular] <-> cerivastatin [boundary] | several | - | - | -
EX_crvsm1[e]: exchange reaction for cerivastatin-M1 in hepatic vein | cerivastatin-M1 [extracellular] <-> cerivastatin-M1 [boundary] | several | - | - | -
EX_crvsm23[e]: exchange reaction for cerivastatin-M23 in hepatic vein | cerivastatin-M23 [extracellular] <-> cerivastatin-M23 [boundary] | several | - | - | -
EX_crvsm24[e]: exchange reaction for cerivastatin-M24 in hepatic vein | cerivastatin-M24 [extracellular] <-> cerivastatin-M24 [boundary] | several | - | - | -
EX_dspvs[e]: exchange reaction of desacyl dehydro-pravastatin in hepatic vein | desacyl dehydro-pravastatin [extracellular] <-> desacyl dehydro-pravastatin [boundary] | several | - | - | -
EX_fvs[e]: exchange reaction for fluvastatin in intestinal lumen | fluvastatin [extracellular] <-> fluvastatin [boundary] | several | - | - | -
EX_ibup_R[e]: exchange reaction for ibuprofen_R in intestinal lumen | ibuprofen-R [extracellular] <-> ibuprofen-R [boundary] | several | - | - | -
EX_meracmp[e]: exchange reaction for acetaminophen-mercapturate-conjugate in portal blood | acetaminophen-mercapturate-conjugate/N-acetyl-cysteine-acetaminophen [extracellular] <-> acetaminophen-mercapturate-conjugate/N-acetyl-cysteine-acetaminophen [boundary] | several | - | - | -
EX_ptvst[e]: exchange reaction for pitavastatin in intestinal lumen | pitavastatin [extracellular] <-> pitavastatin [boundary] | several | - | - | -
EX_ptvstlac[e]: exchange reaction for pravastatin-lactone in hepatic vein | pitavastatin-lactone [extracellular] <-> pitavastatin-lactone [boundary] | several | - | - | -
EX_pvs[e]: exchange reaction for pravastatin in intestinal lumen | pravastatin [extracellular] <-> pravastatin [boundary] | several | - | - | -
EX_pvsgluc[e]: exchange reaction of pravastatin glucuronide in hepatic vein | pravastatin glucuronide [extracellular] <-> pravastatin glucuronide [boundary] | several | - | - | -
EX_rsv[e]: exchange reaction for rosuvastatin in intestinal lumen | rosuvastatin [extracellular] <-> rosuvastatin [boundary] | several | - | - | -
EX_rsvlac[e]: exchange reaction for rosuvastatin-5S-lactone in bile | rosuvastatin-5S-lactone [extracellular] <-> rosuvastatin-5S-lactone [boundary] | several | - | - | -
EX_smv[e]: exchange reaction for simvastatin in intestinal lumen | simvastatin lactone form [extracellular] <-> simvastatin lactone form [boundary] | several | - | - | -
EX_sulpacmp[e]: exchange reaction for acetaminophen-sulphate in hepatic vein | sulphate-conjugate-acetaminophen [extracellular] <-> sulphate-conjugate-acetaminophen [boundary] | several | - | - | -
EX_tripvs[e]: exchange reaction of triol metabolite of pravastatin in hepatic vein | triol metabolite of pravastatin [extracellular] <-> triol metabolite of pravastatin [boundary] | several | - | - | -
EX_C13856[e] | 2-arachidonoylglycerol [extracellular] <-> 2-arachidonoylglycerol [boundary] | several | - | - | -
EX_M02956[e] | TAG-chylomicron pool [extracellular] <-> TAG-chylomicron pool [boundary] | several | - | - | -
EX_M00234[e] | 1,2-diacylglycerol-chylomicron pool [extracellular] <-> 1,2-diacylglycerol-chylomicron pool [boundary] | several | - | - | -
EX_M01807[e] | fatty acid-chylomicron pool [extracellular] <-> fatty acid-chylomicron pool [boundary] | several | - | - | -
EX_M00503[e] | 1-acylglycerol-chylomicron pool [extracellular] <-> 1-acylglycerol-chylomicron pool [boundary] | several | - | - | -
EX_M00510[e] | 1-acylglycerol-VLDL pool [extracellular] <-> 1-acylglycerol-VLDL pool [boundary] | several | - | - | -
EX_M00003[e] | (10Z)-heptadecenoic acid [extracellular] <-> (10Z)-heptadecenoic acid [boundary] | several | - | - | -
EX_M00008[e] | (11Z,14Z)-eicosadienoic acid [extracellular] <-> (11Z,14Z)-eicosadienoic acid [boundary] | several | - | - | -
EX_M00010[e] | (11Z,14Z,17Z)-eicosatrienoic acid [extracellular] <-> (11Z,14Z,17Z)-eicosatrienoic acid [boundary] | several | - | - | -
EX_M00017[e] | (13Z)-eicosenoic acid [extracellular] <-> (13Z)-eicosenoic acid [boundary] | several | - | - | -
EX_M00019[e] | (13Z)-octadecenoic acid [extracellular] <-> (13Z)-octadecenoic acid [boundary] | several | - | - | -
EX_M00021[e] | (13Z,16Z)-docosadienoic acid [extracellular] <-> (13Z,16Z)-docosadienoic acid [boundary] | several | - | - | -
EX_M00115[e] | (7Z)-octadecenoic acid [extracellular] <-> (7Z)-octadecenoic acid [boundary] | several | - | - | -
EX_M00117[e] | (7Z)-tetradecenoic acid [extracellular] <-> (7Z)-tetradecenoic acid [boundary] | several | - | - | -
EX_M00260[e] | 10,13,16,19-docosatetraenoic acid [extracellular] <-> 10,13,16,19-docosatetraenoic acid [boundary] | several | - | - | -
EX_M00265[e] | 10,13,16-docosatriynoic acid [extracellular] <-> 10,13,16-docosatriynoic acid [boundary] | several | - | - | -
EX_M00315[e] | 12,15,18,21-tetracosatetraenoic acid [extracellular] <-> 12,15,18,21-tetracosatetraenoic acid [boundary] | several | - | - | -
EX_M00341[e] | 13,16,19-docosatrienoic acid [extracellular] <-> 13,16,19-docosatrienoic acid [boundary] | several | - | - | -
EX_M01197[e] | 7-palmitoleic acid [extracellular] <-> 7-palmitoleic acid [boundary] | several | - | - | -
EX_M01207[e] | 8,11-eicosadienoic acid [extracellular] <-> 8,11-eicosadienoic acid [boundary] | several | - | - | -
EX_M01235[e] | 9-eicosenoic acid [extracellular] <-> 9-eicosenoic acid [boundary] | several | - | - | -
EX_M01238[e] | 9-heptadecylenic acid [extracellular] <-> 9-heptadecylenic acid [boundary] | several | - | - | -
EX_M01582[e] | cis-cetoleic acid [extracellular] <-> cis-cetoleic acid [boundary] | several | - | - | -
EX_M02053[e] | henicosanoic acid [extracellular] <-> henicosanoic acid [boundary] | several | - | - | -
EX_M02457[e] | mead acid [extracellular] <-> mead acid [boundary] | several | - | - | -
EX_M02613[e] | nonadecylic acid [extracellular] <-> nonadecylic acid [boundary] | several | - | - | -
EX_M02745[e] | physeteric acid [extracellular] <-> physeteric acid [boundary] | several | - | - | -
EX_M03045[e] | tricosanoic acid [extracellular] <-> tricosanoic acid [boundary] | several | - | - | -
EX_M03051[e] | tridecylic acid [extracellular] <-> tridecylic acid [boundary] | several | - | - | -
EX_M03153[e] | ximenic acid [extracellular] <-> ximenic acid [boundary] | several | - | - | -
EX_h2co3[e] | carbonate [extracellular] <-> carbonate [boundary] | several | - | - | -
sink_his_L[c]: Sink his L[c] | histidine [cytosol] -> histidine [boundary] | several | - | - | - Closed in the default model.
sink_ile_L[c]: Sink ile L[c] | isoleucine [cytosol] -> isoleucine [boundary] | several | - | - | - Closed in the default model.
sink_leu_L[c]: Sink leu L[c] | leucine [cytosol] -> leucine [boundary] | several | - | - | - Closed in the default model.
sink_lys_L[c]: Sink lys L[c] | lysine [cytosol] -> lysine [boundary] | several | - | - | - Closed in the default model.
sink_met_L[c]: Sink met L[c] | methionine [cytosol] -> methionine [boundary] | several | - | - | - Closed in the default model.
sink_phe_L[c]: Sink phe L[c] | phenylalanine [cytosol] -> phenylalanine [boundary] | several | - | - | - Closed in the default model.
sink_thr_L[c]: Sink thr L[c] | threonine [cytosol] -> threonine [boundary] | several | - | - | - Closed in the default model.
sink_trp_L[c]: Sink trp L[c] | tryptophan [cytosol] -> tryptophan [boundary] | several | - | - | - Closed in the default model.
sink_val_L[c]: Sink val L[c] | valine [cytosol] -> valine [boundary] | several | - | - | - Closed in the default model.
sink_ala_L[c]: Sink ala L[c] | alanine [cytosol] -> alanine [boundary] | several | - | - | - Closed in the default model.
sink_arg_L[c]: Sink arg L[c] | arginine [cytosol] -> arginine [boundary] | several | - | - | - Closed in the default model.
sink_asn_L[c]: Sink asn L[c] | asparagine [cytosol] -> asparagine [boundary] | several | - | - | - Closed in the default model.
sink_asp_L[c]: Sink asp L[c] | aspartate [cytosol] -> aspartate [boundary] | several | - | - | - Closed in the default model.
sink_cys_L[c]: Sink cys L[c] | cysteine [cytosol] -> cysteine [boundary] | several | - | - | - Closed in the default model.
sink_gln_L[c]: Sink gln L[c] | glutamine [cytosol] -> glutamine [boundary] | several | - | - | - Closed in the default model.
sink_glu_L[c]: Sink glu L[c] | glutamate [cytosol] -> glutamate [boundary] | several | - | - | - Closed in the default model.
sink_pro_L[c]: Sink pro L[c] | proline [cytosol] -> proline [boundary] | several | - | - | - Closed in the default model.
sink_ser_L[c]: Sink ser L[c] | serine [cytosol] -> serine [boundary] | several | - | - | - Closed in the default model.
sink_tyr_L[c]: Sink tyr L[c] | tyrosine [cytosol] -> tyrosine [boundary] | several | - | - | - Closed in the default model.
sink_gly[c]: Sink_gly[c] | glycine [cytosol] -> glycine [boundary] | several | - | - | - Closed in the default model.
DM_CE5026[c] | 5-S-glutathionyl-L-dopa [cytosol] -> 5-S-glutathionyl-L-dopa [boundary] | several | - | - | - Closed in the default model.
DM_4glu56dihdind[c] | 4-S-Glutathionyl-5,6-Dihydroxyindoline [cytosol] -> 4-S-Glutathionyl-5,6-Dihydroxyindoline [boundary] | several | - | - | - Closed in the default model.
DM_CE5025[c] | 5-S-glutathionyl-dopamine [cytosol] -> 5-S-glutathionyl-dopamine [boundary] | several | - | - | - Closed in the default model.
DM_CE4888[c] | dopaminochrome [cytosol] -> dopaminochrome [boundary] | several | - | - | - Closed in the default model.
DM_4abut[c] | 4-aminobutyrate [cytosol] -> 4-aminobutyrate [boundary] | several | - | - | - Closed in the default model.
DM_dopa[c] | dopamine [cytosol] -> dopamine [boundary] | several | - | - | - Closed in the default model.
DM_srtn[c] | serotonin [cytosol] -> serotonin [boundary] | several | - | - | - Closed in the default model.
DM_adrnl[c] | adrenaline [cytosol] -> adrenaline [boundary] | several | - | - | - Closed in the default model.
DM_ach[c] | acetylcholine [cytosol] -> acetylcholine [boundary] | several | - | - | - Closed in the default model.
DM_hista[c] | histamine [cytosol] -> histamine [boundary] | several | - | - | - Closed in the default model.
DM_kynate[c] | 4-hydroxy-2-quinolinecarboxylic acid [cytosol] -> 4-hydroxy-2-quinolinecarboxylic acid [boundary] | several | - | - | - Closed in the default model.
DM_nrpphr[c] | noradrenaline [cytosol] -> noradrenaline [boundary] | several | - | - | - Closed in the default model.
DM_tym[c] | tyramine [cytosol] -> tyramine [boundary] | several | - | - | - Closed in the default model.
DM_Lkynr[c] | kynurenine [cytosol] -> kynurenine [boundary] | several | - | - | - Closed in the default model.
DM_cbl2[m] | cob(II)alamin [mitochondria] -> cob(II)alamin [boundary] | several | - | - | - Closed in the default model.
DM_cbl1[m] | cob(I)alamin [mitochondria] -> cob(I)alamin [boundary] | several | - | - | - Closed in the default model.
DM_btn[m] | biotin [mitochondria] -> biotin [boundary] | several | - | - | - Closed in the default model.
DM_btn[n] | biotin [nucleus] -> biotin [boundary] | several | - | - | - Closed in the default model.
HMR_10011 | fatty acid-LD-PE pool [extracellular] <-> fatty acid-LD-PE pool [boundary] | several | - | - | -